# Nucleotide metabolism - Shouchella hunanensis
KEGG pathway shua01232
Organism: Shouchella hunanensis (Prokaryotes > Bacteria > Bacilli > Shouchella)
The steps and any description are KEGG's general ones. This genome's genes are matched to them by orthology.
Class: Pathway map

Deoxyribonucleotide biosynthesis, ADP/GDP/CDP/UDP => dATP/dGTP/dCTP/dUTP (module M00053, complete in this genome)
1) ADP => dADP. dADP + Thioredoxin disulfide + H2O <=> Thioredoxin + ADP (R02017, EC 1.17.4.1). Catalysed by ribonucleoside-diphosphate reductase alpha chain: nrdE (PQ477_03080); ribonucleoside-diphosphate reductase beta chain: nrdF (PQ477_03085).
2) dADP <=> dATP. ATP + dADP <=> ADP + dATP (R01137, EC 2.7.4.6). Catalysed by nucleoside-diphosphate kinase: ndk (PQ477_19035).
3) New starting compound: GDP => dGDP. dGDP + Thioredoxin disulfide + H2O <=> GDP + Thioredoxin (R02019, EC 1.17.4.1). Catalysed by ribonucleoside-diphosphate reductase alpha chain: nrdE; ribonucleoside-diphosphate reductase beta chain: nrdF.
4) dGDP <=> dGTP. ATP + dGDP <=> ADP + dGTP (R01857, EC 2.7.4.6). Catalysed by nucleoside-diphosphate kinase: ndk.
5) New starting compound: CDP => dCDP. dCDP + Thioredoxin disulfide + H2O <=> Thioredoxin + CDP (R02024, EC 1.17.4.1). Catalysed by ribonucleoside-diphosphate reductase alpha chain: nrdE; ribonucleoside-diphosphate reductase beta chain: nrdF.
6) dCDP <=> dCTP. ATP + dCDP <=> ADP + dCTP (R02326, EC 2.7.4.6). Catalysed by nucleoside-diphosphate kinase: ndk.
7) New starting compound: UDP <=> dUDP. dUDP + Thioredoxin disulfide + H2O <=> Thioredoxin + UDP (R02018, EC 1.17.4.1). Catalysed by ribonucleoside-diphosphate reductase alpha chain: nrdE; ribonucleoside-diphosphate reductase beta chain: nrdF.
8) dUDP <=> dUTP. ATP + dUDP <=> ADP + dUTP (R02331, EC 2.7.4.6). Catalysed by nucleoside-diphosphate kinase: ndk.

Guanine ribonucleotide biosynthesis, IMP => GDP,GTP (module M00050, complete in this genome)
1) IMP => Xanthosine 5'-phosphate. IMP + NAD+ + H2O <=> Xanthosine 5'-phosphate + NADH + H+ (R01130, EC 1.1.1.205). Catalysed by IMP dehydrogenase: guaB (PQ477_07670).
2) Xanthosine 5'-phosphate => GMP. ATP + Xanthosine 5'-phosphate + Ammonia <=> AMP + Diphosphate + GMP (R01230, EC 6.3.5.2). Catalysed by GMP synthase (glutamine-hydrolysing): guaA (PQ477_03220). Alternatively: ATP + Xanthosine 5'-phosphate + L-Glutamine + H2O <=> AMP + Diphosphate + GMP + L-Glutamate (R01231, EC 6.3.5.2). Catalysed by GMP synthase (glutamine-hydrolysing): guaA.
3) GMP <=> GDP. ATP + GMP <=> ADP + GDP (R00332, EC 2.7.4.8). Catalysed by guanylate kinase: gmk (PQ477_20425).
4) GDP <=> GTP. ATP + GDP <=> ADP + GTP (R00330, EC 2.7.4.6). Catalysed by nucleoside-diphosphate kinase: ndk.

Pyrimidine ribonucleotide biosynthesis, UMP => UDP/UTP,CDP/CTP (module M00052, complete in this genome)
1) UMP <=> UDP. ATP + UMP <=> ADP + UDP (R00158, EC 2.7.4.22). Catalysed by uridylate kinase: pyrH (PQ477_20005).
2) UDP <=> UTP. ATP + UDP <=> ADP + UTP (R00156, EC 2.7.4.6). Catalysed by nucleoside-diphosphate kinase: ndk.
3) UTP => CTP. ATP + UTP + Ammonia <=> ADP + Orthophosphate + CTP (R00571, EC 6.3.4.2). Catalysed by CTP synthase: PQ477_06370. Alternatively: ATP + UTP + L-Glutamine + H2O <=> ADP + Orthophosphate + CTP + L-Glutamate (R00573, EC 6.3.4.2). Catalysed by CTP synthase: PQ477_06370.
4) CTP <=> CDP. ATP + CDP <=> ADP + CTP (R00570, EC 2.7.4.6). Catalysed by nucleoside-diphosphate kinase: ndk.

Adenine ribonucleotide biosynthesis, IMP => ADP,ATP (module M00049, complete in this genome)
1) IMP => N6-(1,2-Dicarboxyethyl)-AMP. GTP + IMP + L-Aspartate <=> GDP + Orthophosphate + N6-(1,2-Dicarboxyethyl)-AMP (R01135, EC 6.3.4.4). Catalysed by adenylosuccinate synthase: PQ477_07490.
2) N6-(1,2-Dicarboxyethyl)-AMP => AMP. N6-(1,2-Dicarboxyethyl)-AMP <=> Fumarate + AMP (R01083, EC 4.3.2.2). Catalysed by adenylosuccinate lyase: purB (PQ477_13465).
3) AMP <=> ADP. ATP + AMP <=> 2 ADP (R00127, EC 2.7.4.3). Catalysed by adenylate kinase: PQ477_08545.
4) ADP <=> ATP. ATP + NDP <=> ADP + Nucleoside triphosphate (R00331, EC 2.7.4.6). Catalysed by nucleoside-diphosphate kinase: ndk.

Pyrimidine deoxyribonucleotide biosynthesis, UDP => dTTP (module M00938, partly present)
1) UDP <=> dUDP. Reaction R02018 (nrdE, nrdF), as in step 7 of module M00053.
2) dUDP <=> dUTP. Reaction R02331 (ndk), as in step 8 of module M00053.
3) dUTP => dUMP. Reaction R02100. No gene is listed for this step.
4) dUMP => dTMP. dUMP + 5,10-Methylenetetrahydrofolate <=> Dihydrofolate + dTMP (R02101, EC 2.1.1.45). Catalysed by thymidylate synthase: PQ477_02460, PQ477_10740.
5) dTMP => dTDP. ATP + dTMP <=> ADP + dTDP (R02094, EC 2.7.4.9). Catalysed by dTMP kinase: tmk (PQ477_07825).
6) dTDP <=> dTTP. ATP + dTDP <=> ADP + dTTP (R02093, EC 2.7.4.6). Catalysed by nucleoside-diphosphate kinase: ndk.

Adenine ribonucleotide degradation, AMP => Urate (module M00958, partly present)
1) AMP => IMP. Reaction R00181. No gene is listed for this step.
2) IMP => Inosine. IMP + H2O <=> Inosine + Orthophosphate (R01126, EC 3.1.3.5). Catalysed by 5'-nucleotidase / UDP-sugar diphosphatase: PQ477_13315.
3) From the substrate of step 1: AMP => Adenosine. AMP + H2O <=> Adenosine + Orthophosphate (R00183, EC 3.1.3.5). Catalysed by 5'-nucleotidase / UDP-sugar diphosphatase: PQ477_13315.
4) Adenosine => Inosine. Adenosine + H2O <=> Inosine + Ammonia (R01560, EC 3.5.4.4). Catalysed by purine-nucleoside/S-methyl-5'-thioadenosine phosphorylase / adenosine deaminase: pgeF (PQ477_20540).
5) Inosine <=> Hypoxanthine. Inosine + Orthophosphate <=> Hypoxanthine + alpha-D-Ribose 1-phosphate (R01863, EC 2.4.2.1). Catalysed by purine-nucleoside phosphorylase: PQ477_11230; purine-nucleoside phosphorylase: deoD (PQ477_07195); purine-nucleoside/S-methyl-5'-thioadenosine phosphorylase / adenosine deaminase: pgeF.
6) Hypoxanthine => Xanthine. Reaction R01768 or R01769. No gene is listed for this step.
7) Xanthine => Urate. Reaction R02103 or R02107. No gene is listed for this step.

Guanine ribonucleotide degradation, GMP => Urate (module M00959, partly present)
1) GMP => Guanosine. GMP + H2O <=> Guanosine + Orthophosphate (R01227, EC 3.1.3.5). Catalysed by 5'-nucleotidase / UDP-sugar diphosphatase: PQ477_13315.
2) Guanosine <=> Guanine. Guanosine + Orthophosphate <=> Guanine + alpha-D-Ribose 1-phosphate (R02147, EC 2.4.2.1). Catalysed by purine-nucleoside phosphorylase: PQ477_11230; purine-nucleoside phosphorylase: deoD; purine-nucleoside/S-methyl-5'-thioadenosine phosphorylase / adenosine deaminase: pgeF.
3) Guanine => Xanthine. Reaction R01676. No gene is listed for this step.
4) Xanthine => Urate. Reaction R02103 or R02107. No gene is listed for this step.

Further reactions
Adenine <=> AMP. AMP + Diphosphate <=> Adenine + 5-Phospho-alpha-D-ribose 1-diphosphate (R00190, EC 2.4.2.7). Catalysed by adenine phosphoribosyltransferase: PQ477_15400.
Adenine => Hypoxanthine. Adenine + H2O <=> Hypoxanthine + Ammonia (R01244, EC 3.5.4.2). Catalysed by adenine deaminase: PQ477_13605, ade (PQ477_13615), PQ477_18035.
Hypoxanthine => IMP. IMP + Diphosphate <=> Hypoxanthine + 5-Phospho-alpha-D-ribose 1-diphosphate (R01132, EC 2.4.2.8). Catalysed by hypoxanthine phosphoribosyltransferase: hpt (PQ477_08135).
GMP => IMP. IMP + Ammonia + NADP+ <=> GMP + NADPH + H+ (R01134, EC 1.7.1.7). Catalysed by GMP reductase: guaC (PQ477_13240).
Deoxyguanosine => dGMP. ATP + Deoxyguanosine <=> ADP + dGMP (R01967, EC 2.7.1.113). Catalysed by deoxyguanosine kinase: PQ477_02075.
dGMP => Deoxyguanosine. dGMP + H2O <=> Deoxyguanosine + Orthophosphate (R01968, EC 3.1.3.5). Catalysed by 5'-nucleotidase / UDP-sugar diphosphatase: PQ477_13315.
Deoxyguanosine <=> Guanine. Deoxyguanosine + Orthophosphate <=> Guanine + 2-Deoxy-D-ribose 1-phosphate (R01969, EC 2.4.2.1). Catalysed by purine-nucleoside phosphorylase: PQ477_11230; purine-nucleoside phosphorylase: deoD.
Guanine => GMP. GMP + Diphosphate <=> Guanine + 5-Phospho-alpha-D-ribose 1-diphosphate (R01229, EC 2.4.2.22, 2.4.2.8). Catalysed by hypoxanthine phosphoribosyltransferase: hpt; xanthine phosphoribosyltransferase: PQ477_14840.
dGMP <=> dGDP. ATP + dGMP <=> ADP + dGDP (R02090, EC 2.7.4.8). Catalysed by guanylate kinase: gmk.
Cytosine => Uracil. Cytosine + H2O <=> Uracil + Ammonia (R00974, EC 3.5.4.1). Catalysed by cytosine/creatinine deaminase: PQ477_11860, codA (PQ477_18105).
Uracil => UMP. UMP + Diphosphate <=> Uracil + 5-Phospho-alpha-D-ribose 1-diphosphate (R00966, EC 2.4.2.9). Catalysed by uracil phosphoribosyltransferase: upp (PQ477_06250); pyrimidine operon attenuation protein / uracil phosphoribosyltransferase: pyrR (PQ477_20495).
UMP => Uridine. UMP + H2O <=> Uridine + Orthophosphate (R00963, EC 3.1.3.5). Catalysed by 5'-nucleotidase / UDP-sugar diphosphatase: PQ477_13315.
Uridine => UMP. ATP + Uridine <=> ADP + UMP (R00964, EC 2.7.1.48). Catalysed by uridine kinase: udk (PQ477_15550).
Uridine => UMP. GTP + Uridine <=> GDP + UMP (R00968, EC 2.7.1.48). Catalysed by uridine kinase: udk.
Uridine <=> Uracil. Uridine + Orthophosphate <=> Uracil + alpha-D-Ribose 1-phosphate (R01876, EC 2.4.2.2). Catalysed by pyrimidine-nucleoside phosphorylase: PQ477_16945.
CMP => Cytidine. CMP + H2O <=> Cytidine + Orthophosphate (R00511, EC 3.1.3.5). Catalysed by 5'-nucleotidase / UDP-sugar diphosphatase: PQ477_13315.
Cytidine => CMP. ATP + Cytidine <=> ADP + CMP (R00513, EC 2.7.1.48). Catalysed by uridine kinase: udk.
CMP <=> CDP. ATP + CMP <=> ADP + CDP (R00512, EC 2.7.4.25). Catalysed by CMP/dCMP kinase: cmk (PQ477_19120).
Cytidine => CMP. GTP + Cytidine <=> GDP + CMP (R00517, EC 2.7.1.48). Catalysed by uridine kinase: udk.
Cytidine => Uridine. Cytidine + H2O <=> Uridine + Ammonia (R01878, EC 3.5.4.5). Catalysed by cytidine deaminase: PQ477_10210, PQ477_16255.
Cytidine <=> Cytosine. Cytidine + Orthophosphate <=> Cytosine + alpha-D-Ribose 1-phosphate (R02296, EC 2.4.2.2). Catalysed by pyrimidine-nucleoside phosphorylase: PQ477_16945.
dCMP => dUMP. dCMP + H2O <=> dUMP + Ammonia (R01663, EC 3.5.4.12). Catalysed by dCMP deaminase: PQ477_16100.
dUMP => dUDP. ATP + dUMP <=> ADP + dUDP (R02098, EC 2.7.4.9). Catalysed by dTMP kinase: tmk.
dUMP => Deoxyuridine. dUMP + H2O <=> Deoxyuridine + Orthophosphate (R02102, EC 3.1.3.5). Catalysed by 5'-nucleotidase / UDP-sugar diphosphatase: PQ477_13315.
Deoxyuridine => dUMP. ATP + Deoxyuridine <=> ADP + dUMP (R02099, EC 2.7.1.21). Catalysed by thymidine kinase: PQ477_06325.
dCMP => Deoxycytidine. dCMP + H2O <=> Deoxycytidine + Orthophosphate (R01664, EC 3.1.3.5). Catalysed by 5'-nucleotidase / UDP-sugar diphosphatase: PQ477_13315.
Deoxycytidine => dCMP. ATP + Deoxycytidine <=> ADP + dCMP (R01666, EC 2.7.1.74). Catalysed by deoxyadenosine/deoxycytidine kinase: PQ477_02080.
dCMP <=> dCDP. ATP + dCMP <=> ADP + dCDP (R01665, EC 2.7.4.25). Catalysed by CMP/dCMP kinase: cmk.
Deoxycytidine => Deoxyuridine. Deoxycytidine + H2O <=> Deoxyuridine + Ammonia (R02485, EC 3.5.4.5). Catalysed by cytidine deaminase: PQ477_10210, PQ477_16255.
dTMP => Thymidine. dTMP + H2O <=> Thymidine + Orthophosphate (R01569, EC 3.1.3.5). Catalysed by 5'-nucleotidase / UDP-sugar diphosphatase: PQ477_13315.
Thymidine => dTMP. ATP + Thymidine <=> ADP + dTMP (R01567, EC 2.7.1.21). Catalysed by thymidine kinase: PQ477_06325.
Thymidine <=> Thymine. Thymidine + Orthophosphate <=> Thymine + 2-Deoxy-D-ribose 1-phosphate (R01570, EC 2.4.2.2). Catalysed by pyrimidine-nucleoside phosphorylase: PQ477_16945.
dTTP => dTMP. dTTP + H2O <=> dTMP + Diphosphate (R11323, EC 3.6.1.-). Catalysed by nucleoside triphosphate pyrophosphatase: PQ477_01080.
Inosine => Hypoxanthine. Inosine + H2O <=> Hypoxanthine + D-Ribose (R01770, EC 3.2.2.1). Catalysed by purine nucleosidase: PQ477_07025.
Adenosine => Adenine. Adenosine + H2O <=> Adenine + D-Ribose (R01245, EC 3.2.2.1). Catalysed by purine nucleosidase: PQ477_07025.
Adenosine <=> Adenine. Adenosine + Orthophosphate <=> Adenine + alpha-D-Ribose 1-phosphate (R01561, EC 2.4.2.1). Catalysed by purine-nucleoside phosphorylase: PQ477_11230; purine-nucleoside phosphorylase: deoD; purine-nucleoside/S-methyl-5'-thioadenosine phosphorylase / adenosine deaminase: pgeF.
Xanthine => Xanthosine 5'-phosphate. Xanthosine 5'-phosphate + Diphosphate <=> Xanthine + 5-Phospho-alpha-D-ribose 1-diphosphate (R02142, EC 2.4.2.22, 2.4.2.8). Catalysed by hypoxanthine phosphoribosyltransferase: hpt; xanthine phosphoribosyltransferase: PQ477_14840.
Xanthosine 5'-phosphate => Xanthosine. Xanthosine 5'-phosphate + H2O <=> Xanthosine + Orthophosphate (R02719, EC 3.1.3.5). Catalysed by 5'-nucleotidase / UDP-sugar diphosphatase: PQ477_13315.
Xanthosine => Xanthine. Xanthosine + H2O <=> Xanthine + D-Ribose (R02143, EC 3.2.2.1). Catalysed by purine nucleosidase: PQ477_07025.
Xanthosine <=> Xanthine. Xanthosine + Orthophosphate <=> Xanthine + alpha-D-Ribose 1-phosphate (R02297, EC 2.4.2.1). Catalysed by purine-nucleoside phosphorylase: PQ477_11230; purine-nucleoside phosphorylase: deoD.
UTP => UMP. UTP + H2O <=> UMP + Diphosphate (R00662, EC 3.6.1.-). Catalysed by nucleoside triphosphate pyrophosphatase: PQ477_01080.
CTP => CMP. CTP + H2O <=> CMP + Diphosphate (R00515, EC 3.6.1.-). Catalysed by nucleoside triphosphate pyrophosphatase: PQ477_01080.
Guanosine => Guanine. Guanosine + H2O <=> Guanine + D-Ribose (R01677, EC 3.2.2.1). Catalysed by purine nucleosidase: PQ477_07025.
XTP => Xanthosine 5'-phosphate. XTP + H2O <=> Xanthosine 5'-phosphate + Diphosphate (R02720, EC 3.6.1.66). Catalysed by XTP/dITP diphosphohydrolase: PQ477_01265.
dIDP <=> dITP. ATP + dIDP <=> ADP + dITP (R03530, EC 2.7.4.6). Catalysed by nucleoside-diphosphate kinase: ndk.
dITP => 2'-Deoxyinosine 5'-phosphate. dITP + H2O <=> 2'-Deoxyinosine 5'-phosphate + Diphosphate (R03531, EC 3.6.1.66). Catalysed by XTP/dITP diphosphohydrolase: PQ477_01265.
2'-Deoxyinosine 5'-phosphate => Deoxyinosine. 2'-Deoxyinosine 5'-phosphate + H2O <=> Deoxyinosine + Orthophosphate (R12958, EC 3.1.3.5). Catalysed by 5'-nucleotidase / UDP-sugar diphosphatase: PQ477_13315.
Deoxyinosine <=> Hypoxanthine. Deoxyinosine + Orthophosphate <=> Hypoxanthine + 2-Deoxy-D-ribose 1-phosphate (R02748, EC 2.4.2.1). Catalysed by purine-nucleoside phosphorylase: PQ477_11230; purine-nucleoside phosphorylase: deoD.
XTP => XDP. XTP + H2O <=> XDP + Orthophosphate (R12589, EC 3.6.1.73). Catalysed by inosine/xanthosine triphosphatase: PQ477_01885.
ITP => IDP. ITP + H2O <=> IDP + Orthophosphate (R00719, EC 3.6.1.73). Catalysed by inosine/xanthosine triphosphatase: PQ477_01885.
IDP <=> ITP. ATP + IDP <=> ADP + ITP (R00722, EC 2.7.4.6). Catalysed by nucleoside-diphosphate kinase: ndk.
dAMP <=> dADP. ATP + dAMP <=> ADP + dADP (R01547, EC 2.7.4.3). Catalysed by adenylate kinase: PQ477_08545.
dAMP => Deoxyadenosine. dAMP + H2O <=> Deoxyadenosine + Orthophosphate (R02088, EC 3.1.3.5). Catalysed by 5'-nucleotidase / UDP-sugar diphosphatase: PQ477_13315.
Deoxyadenosine => dAMP. ATP + Deoxyadenosine <=> ADP + dAMP (R02089, EC 2.7.1.76). Catalysed by deoxyadenosine/deoxycytidine kinase: PQ477_02080.
Deoxyadenosine <=> Adenine. Deoxyadenosine + Orthophosphate <=> Adenine + 2-Deoxy-D-ribose 1-phosphate (R02557, EC 2.4.2.1). Catalysed by purine-nucleoside phosphorylase: PQ477_11230; purine-nucleoside phosphorylase: deoD.

Modules complete in this genome
Adenine ribonucleotide biosynthesis, IMP => ADP,ATP (M00049)
Guanine ribonucleotide biosynthesis, IMP => GDP,GTP (M00050)
Pyrimidine ribonucleotide biosynthesis, UMP => UDP/UTP,CDP/CTP (M00052)
Deoxyribonucleotide biosynthesis, ADP/GDP/CDP/UDP => dATP/dGTP/dCTP/dUTP (M00053)
